BF (cumbof/muODE): methylerythritol phosphate pathway I
Organism: an organism or community that the file does not name
14 reactions and 9 genes.

reaction | equation | compartment | EC | gene rule | PMID
rxn03907_c0: CTP: 2-C-Methyl-D-erythritol 4-phosphate cytidylyltransferase | CTP + 2-C-methyl-D-erythritol4-phosphate <=> PPi + 4--cytidine5-diphospho-2-C-methyl-D-erythritol | cytosol | 2.7.7.60 | CR626927_1_3672 | -
rxn03908_c0: ATP:4-(Cytidine 5'-diphospho)-2-C-methyl-D-erythritol 2-phosphotransferase | ATP + 4--cytidine5-diphospho-2-C-methyl-D-erythritol => H+ + ADP + 2-phospho-4--cytidine5-diphospho-2-C-methyl-D-erythritol | cytosol | 2.7.1.148 | CR626927_1_2543 | -
rxn03910_c0: 2-Phospho-4-(cytidine 5'-diphospho)-2-C-methyl-D-erythritol CMP-lyase (cyclizing) | 2-phospho-4--cytidine5-diphospho-2-C-methyl-D-erythritol => CMP + 2-C-methyl-D-erythritol2-4-cyclodiphosphate | cytosol | 4.6.1.12 | CR626927_1_3714 | -
rxn05293_c0: 2C-methyl-D-erythritol 2,4 cyclodiphosphate dehydratase | H+ + NADH + 2-C-methyl-D-erythritol2-4-cyclodiphosphate => H2O + NAD + 1-Hydroxy-2-methyl-2-butenyl 4-diphosphate | cytosol | 1.17.7.3 | CR626927_1_4095 | -
rxn04113_c0: isopentenyl-diphosphate:NAD(P)+ oxidoreductase | H+ + NADPH + 1-Hydroxy-2-methyl-2-butenyl 4-diphosphate => H2O + NADP + Isopentenyldiphosphate | cytosol | 1.17.7.4 | CR626927_1_3476 | -
rxn00830_c0: Isopentenyl-diphosphate delta3-delta2-isomerase | Isopentenyldiphosphate <=> DMAPP | cytosol | 5.3.3.2 | - | -
rxn08352_c0: 1-hydroxy-2-methyl-2-(E)-butenyl 4-diphosphate reductase (dmpp) | H2O + NAD + DMAPP => H+ + NADH + 1-Hydroxy-2-methyl-2-butenyl 4-diphosphate | cytosol | 1.17.7.4 | CR626927_1_3476 | -
rxn04996_c0: dimethyallyl diphosphate:NADP+ oxidoreductase | H+ + NADPH + 1-Hydroxy-2-methyl-2-butenyl 4-diphosphate => H2O + NADP + DMAPP | cytosol | 1.17.7.4 | CR626927_1_3476 | -
rxn08756_c0: isopentenyl-diphosphate:NAD+ oxidoreductase | H+ + NADH + 1-Hydroxy-2-methyl-2-butenyl 4-diphosphate => H2O + NAD + Isopentenyldiphosphate | cytosol | 1.17.7.4 | CR626927_1_3476 | -
rxn26477_c0: (E)-4-hydroxy-3-methylbut-2-enyl-diphosphate synthase | 2 H+ + 2-C-methyl-D-erythritol2-4-cyclodiphosphate + 2 Reducedferredoxin => H2O + 1-Hydroxy-2-methyl-2-butenyl 4-diphosphate + 2 Oxidizedferredoxin | cytosol | 1.17.7.3 | CR626927_1_4095 | -
rxn03909_c0: 1-Deoxy-D-xylulose-5-phosphate pyruvate-lyase (carboxylating) | Pyruvate + H+ + Glyceraldehyde3-phosphate => CO2 + 1-deoxy-D-xylulose5-phosphate | cytosol | 2.2.1.7 | CR626927_1_4043 or CR626927_1_760 | -
rxn03958_c0: 1-Deoxy-D-xylulose-5-phosphate isomeroreductase | NADP + 2-C-methyl-D-erythritol4-phosphate <=> H+ + NADPH + 1-deoxy-D-xylulose5-phosphate | cytosol | 1.1.1.267 | CR626927_1_3428 | -
rxn11409_c0: dTDP-4-amino-4,6-dideoxy-D-glucose acetyltransferase | Acetyl-CoA + dTDP-4-amino-4,6-dideoxy-D-galactose => H+ + CoA + dTDP-4-acetamido-4,6-dideoxy-D-galactose | cytosol | 4.6.1.12 | CR626927_1_2274 or CR626927_1_3714 | -
rxn13773_c0: Isopentenyl phosphate isomerase | Isopentenyl phosphate <=> DMAP | cytosol | 5.3.3.2 | - | -